One subsystem of AGORA2 Erysipelotrichaceae nov ERR1022369, a genome-scale metabolic model of Erysipelotrichaceae nov ERR1022369, version 2.01: 11 reactions and 2 genes.

- ATP + Cobinamide + proton <=> Adenosyl cobinamide + triphosphate(5-) in the cytosol. Cobinamide adenyltransferase (EC 2.5.1.17), encoded by ERR1022369.contigs.RAST.CDS.1161. MetaNetX MNXR81868.
- Adenosyl cobinamide + ATP => Adenosyl cobinamide phosphate + ADP + proton in the cytosol. Adenosyl cobinamide kinase (EC 2.7.1.156), no gene assigned. MetaNetX MNXR81559.
- Adenosyl cobinamide phosphate + GTP + proton => Adenosine-GDP-cobinamide + Diphosphate in the cytosol. Adenosyl cobinamide phosphate guanyltransferase (EC 2.7.1.156), no gene assigned. MetaNetX MNXR356.
- Adenosine-GDP-cobinamide + N1-(alpha-D-ribosyl)-5,6-dimethylbenzimidazole => Adenosylcobalamin + GMP + proton in the cytosol. Adenosylcobalamin 5-phosphate synthase (EC 3.1.3.73), no gene assigned. MetaNetX MNXR81563.
- 2 S-Adenosyl-L-methionine + Coproporphyrinogen III => 2 Carbon dioxide + 2 5-Deoxyadenosine + 2 L-methionine + Protoporphyrinogen IX in the cytosol. Oxygen Independent coproporphyrinogen-III oxidase (EC 1.3.99.22), no gene assigned. MetaNetX MNXR1273.
- ATP + Cob(I)yrinate a,c diamide + proton => Adenosyl cobyrinate diamide + triphosphate(5-) in the cytosol. cob(I)yrinic acid a,c-diamide adenosyltransferase (EC 2.5.1.17), encoded by ERR1022369.contigs.RAST.CDS.1161. MetaNetX MNXR82082.
- N1-(5-Phospho-alpha-D-ribosyl)-5,6-dimethylbenzimidazole + Water => hydrogenphosphate + N1-(alpha-D-ribosyl)-5,6-dimethylbenzimidazole in the cytosol. alpha-ribazole 5-phosphate phosphatase (EC 3.1.3.-), no gene assigned. MetaNetX MNXR4671.
- S-Adenosyl-L-methionine + Uroporphyrinogen III <=> S-Adenosyl-L-homocysteine + proton + Precorrin 1 in the cytosol. S adenosyl L methionine uroporphyrinogen III C methyltransferase, encoded by ERR1022369.contigs.RAST.CDS.2326. MetaNetX MNXR5475.
- S-Adenosyl-L-methionine + Precorrin 1 <=> S-Adenosyl-L-homocysteine + dihydrosirohydrochlorin in the cytosol. S adenosyl L methionine precorrin 1 C methyltransferase, encoded by ERR1022369.contigs.RAST.CDS.2326. MetaNetX MNXR6043.
- dihydrosirohydrochlorin + Nicotinamide adenine dinucleotide => proton + Nicotinamide adenine dinucleotide - reduced + sirohydrochlorin in the cytosol. sirohydrochlorin dehydrogenase (NAD) (EC 1.3.1.76, 2.1.1.107), no gene assigned. MetaNetX MNXR69898.
- Fe2+ + sirohydrochlorin => 3 proton + Siroheme in the cytosol. sirohydrochlorin ferrochelatase (EC 2.1.1.107, 1.3.1.76, 4.99.1.4), no gene assigned. MetaNetX MNXR69900.

Subsystem: Vitamin B12 metabolism